One subsystem of S6_minglc_871_04-11-2021 (andreas-wagner-uzh/community-assembly-2022), a genome-scale metabolic model of an organism or community that the file does not name: 3 reactions.
The model file names no subsystems; reactions are grouped by the subsystem or pathway that their identifiers have in BiGG, VMH, KEGG or MetaCyc, so a group may be only a fragment of its pathway.

reaction | equation | compartment | EC | gene rule | PMID
Lactose galactohydrolase | H2O + LACT → gal + ALPHA-D-GLUCOSE | cytosol | - | - | -
D-Galactose:NADP+ 1-oxidoreductase | NADP + gal ⇌ NADPH + H+ + D-Galactono-1,5-lactone | cytosol | - | - | -
2-Dehydro-3-deoxy-D-galactonate-6-phosphate | 2-Dehydro-3-deoxy-D-galactonate 6-phosphate → Pyruvate + Glyceraldehyde3-phosphate | cytosol | - | - | -

Subsystem: Galactose metabolism